Gut microbiome atlas model msp_0279: Pyrimidine metabolism
Organism: Cloacibacillus porcorum (metagenomic species pangenome msp_0279)
50 reactions.
The model file names no subsystems; reactions are grouped by the subsystem or pathway that their identifiers have in BiGG, VMH, KEGG or MetaCyc, so a group may be only a fragment of its pathway.

- H2O + UDP-glucose → Glucose-1-phosphate + UMP in the cytosol. UDPglucose pyrophosphohydrolase (EC 3.6.1.8, 3.6.1.9, 3.6.1.45), no gene assigned.
- ATP + UMP ⇌ ADP + UDP in the cytosol. ATP:nucleoside-phosphate phosphotransferase (EC 2.7.4.4, 2.7.4.14, 2.7.4.22, 2.7.4.-), no gene assigned.
- H2O + UMP → Phosphate + H+ + Uridine in the cytosol. Uridine 5'-monophosphate phosphohydrolase (EC 3.1.3.5, 3.1.3.5), no gene assigned.
- ATP + Uridine → ADP + UMP in the cytosol. ATP:uridine 5'-phosphotransferase (EC 2.7.1.48), no gene assigned.
- H+ + Orotidylic acid ⇌ CO2 + UMP in the cytosol. Orotidine-5'-phosphate carboxy-lyase (EC 4.1.1.23), no gene assigned.
- UTP + Uridine → UDP + UMP in the cytosol. UTP:uridine 5'-phosphotransferase (EC 2.7.1.48), no gene assigned.
- GTP + Uridine → GDP + UMP in the cytosol. GTP:uridine 5'-phosphotransferase (EC 2.7.1.48), no gene assigned.
- ITP + Uridine → IDP + UMP in the cytosol. ITP:uridine 5'-phosphotransferase (EC 2.7.1.48), no gene assigned.
- H2O + Uridine ⇌ Uracil + D-Ribose in the cytosol. Uridine ribohydrolase (EC 3.2.2.3, 3.2.2.8), no gene assigned.
- Uracil + PRPP → PPi + UMP in the cytosol. UMP:pyrophosphate phosphoribosyltransferase (EC 2.4.2.9), no gene assigned.
- NADH + H+ + Uracil → NAD + Hydrouracil in the cytosol. 5,6-Dihydrouracil:NAD+ oxidoreductase (EC 1.3.1.1), no gene assigned.
- H2O + Hydrouracil → H+ + 3-Ureidopropanoate in the cytosol. 5,6-Dihydrouracil amidohydrolase (EC 3.5.2.2), no gene assigned.
- H2O + 2 H+ + 3-Ureidopropanoate → CO2 + NH3 + beta-Alanine in the cytosol. N-Carbamoyl-beta-alanine amidohydrolase (EC 3.5.1.6), no gene assigned.
- Phosphate + H+ + Uridine ⇌ Uracil + Ribose 1-phosphate in the cytosol. Uridine:orthophosphate ribosyltransferase (EC 2.4.2.2, 2.4.2.3), no gene assigned.
- Phosphate + H+ + Deoxyuridine ⇌ Uracil + deoxyribose-1-phosphate in the cytosol. deoxyuridine:orthophosphate 2-deoxy-D-ribosyltransferase (EC 2.4.2.1, 2.4.2.4, 2.4.2.23, 2.4.2.2), no gene assigned.
- Phosphate + H+ + Thymidine ⇌ Thymine + deoxyribose-1-phosphate in the cytosol. Thymidine:orthophosphate deoxyribosyltransferase (EC 2.4.2.4), no gene assigned.
- NADH + H+ + Thymine → NAD + Dihydrothymine in the cytosol. 5,6-Dihydrothymine:NAD+ oxidoreductase (EC 1.3.1.1), no gene assigned.
- H2O + Dihydrothymine → H+ + 3-Ureidoisobutyrate in the cytosol. 5,6-Dihydrothymine amidohydrolase (EC 3.5.2.2), no gene assigned.
- H2O + 2 H+ + 3-Ureidoisobutyrate → CO2 + NH3 + 3-Aminoisobutanoate in the cytosol. 3-Ureidoisobutyrate amidohydrolase (EC 3.5.1.6), no gene assigned.
- Phosphate + H+ + Cytidine ⇌ Cytosine + Ribose 1-phosphate in the cytosol. Cytidine:orthophosphate alpha-D-ribosyltransferase (EC 2.4.2.2), no gene assigned.
- H2O + H+ + Cytosine → NH3 + Uracil in the cytosol. Cytosine aminohydrolase (EC 3.5.4.1), no gene assigned.
- dGTP + Uridine → UMP + dGDP in the cytosol. dGTP:uridine 5'-phosphotransferase (EC 2.7.1.48), no gene assigned.
- Uridine + dUTP → UMP + dUDP in the cytosol. dUTP:uridine 5'-phosphotransferase (EC 2.7.1.48), no gene assigned.
- H2O + CMP → Phosphate + H+ + Cytidine in the cytosol. Cytidine-5'-monophosphate phosphohydrolase (EC 3.1.3.5, 3.1.3.5), no gene assigned.
- ATP + Cytidine → ADP + CMP in the cytosol. ATP:cytidine 5'-phosphotransferase (EC 2.7.1.48), no gene assigned.
- UTP + Cytidine → UDP + CMP in the cytosol. UTP:cytidine 5'-phosphotransferase (EC 2.7.1.48), no gene assigned.
- GTP + Cytidine → GDP + CMP in the cytosol. GTP:cytidine 5'-phosphotransferase (EC 2.7.1.48), no gene assigned.
- ITP + Cytidine → CMP + IDP in the cytosol. ITP:cytidine 5'-phosphotransferase (EC 2.7.1.48), no gene assigned.
- H2O + H+ + Cytidine → NH3 + Uridine in the cytosol. Cytidine aminohydrolase (EC 3.5.4.5), no gene assigned.
- dGTP + Cytidine → CMP + dGDP in the cytosol. dGTP:cytidine 5'-phosphotransferase (EC 2.7.1.48), no gene assigned.
- dUTP + Cytidine → CMP + dUDP in the cytosol. dUTP:cytidine 5'-phosphotransferase (EC 2.7.1.48), no gene assigned.
- ATP + CMP ⇌ ADP + CDP in the cytosol. ATP:CMP phosphotransferase (EC 2.7.4.14), no gene assigned.
- ATP + NH3 + UTP ⇌ ADP + Phosphate + CTP + 2 H+ in the cytosol. UTP:ammonia ligase(ADP-forming) (EC 6.3.4.2), no gene assigned.
- H2O + CTP → PPi + CMP in the cytosol. CTP pyrophosphohydrolase (EC 3.6.1.8), no gene assigned.
- H2O + ATP + L-Glutamine + UTP → ADP + Phosphate + L-Glutamate + CTP + 2 H+ in the cytosol. UTP:ammonia ligase(ADP-forming) (EC 6.3.4.2), no gene assigned.
- H2O + 2 ATP + L-Glutamine + H2CO3 → 2 ADP + Phosphate + L-Glutamate + H+ + Carbamoylphosphate in the cytosol. Carbon-dioxide:L-glutamine amido-ligase (ADP-forming, (EC 6.3.5.5), no gene assigned.
- L-Aspartate + Carbamoylphosphate → Phosphate + 2 H+ + N-Carbamoyl-L-aspartate in the cytosol. Carbamoyl-phosphate:L-aspartate carbamoyltransferase (EC 2.1.3.2), no gene assigned.
- H2O + S-Dihydroorotate ⇌ H+ + N-Carbamoyl-L-aspartate in the cytosol. (S)-Dihydroorotate amidohydrolase (EC 3.5.2.3), no gene assigned.
- H2O + UTP → PPi + UMP in the cytosol. Uridine triphosphate pyrophosphohydrolase (EC 3.6.1.8, 3.6.1.19), no gene assigned.
- H2O + H+ + 5-Methylcytosine → NH3 + Thymine in the cytosol. 5-Methylcytosine aminohydrolase (EC 3.5.4.1), no gene assigned.
- O2 + S-Dihydroorotate → H2O2 + Orotate in the cytosol. (S)-Dihydroorotate:oxygen oxidoreductase (EC 1.3.3.1, 1.3.99.11), no gene assigned.
- PRPP + Orotate → PPi + Orotidylic acid in the cytosol. Orotidine-5'-phosphate:pyrophosphate phosphoribosyltransferase (EC 2.4.2.10), no gene assigned.
- ATP + dTMP ⇌ ADP + dTDP in the cytosol. ATP:dTMP phosphotransferase (EC 2.7.4.12, 2.7.4.9), no gene assigned.
- H2O + H+ + Deoxycytidine → NH3 + Deoxyuridine in the cytosol. Deoxycytidine aminohydrolase (EC 3.5.4.14, 3.5.4.5), no gene assigned.
- ATP + Pseudouridine → ADP + Pseudouridine 5'-phosphate in the cytosol. ATP:pseudouridine 5'-phosphotransferase (EC 2.7.1.83), no gene assigned.
- UTP + trdrd → H2O + dUTP + trdox in the cytosol. Ribonucleotide reductase: UTP (EC 1.17.4.2), no gene assigned.
- H2O + dUTP → PPi + dUMP in the cytosol. dUTP nucleotidohydrolase (EC 3.6.1.19, 3.6.1.23), no gene assigned.
- H2O + dUMP → Phosphate + H+ + Deoxyuridine in the cytosol. 5'-nucleotidase (dUMP) (EC 3.1.3.5, 3.1.3.5), no gene assigned.
- NADP + trdrd → NADPH + H+ + trdox in the cytosol. TRDR (EC 1.6.4.5, 1.8.1.9), no gene assigned.
- UDP + trdrd → H2O + dUDP + trdox in the cytosol. 2'-Deoxyuridine 5'-diphosphate:oxidized-thioredoxin (EC 1.17.4.1), no gene assigned.